SRR9205537.asm1 (Gibbons-Lab/2021_microbiome_course_data): Heavy Metal Tolerance
Organism: an organism or community that the file does not name
4 reactions and 2 genes.
The model file names no subsystems; reactions are grouped by the subsystem or pathway that their identifiers have in BiGG, VMH, KEGG or MetaCyc, so a group may be only a fragment of its pathway.

1. Cadmium  Cd2  transport out via proton antiport  cytosolexternal (CD2t5)
   Cadmium [cytosol] + H+ [periplasm] -> Cadmium [extracellular space] + H+ [cytosol]
   Genes: k141_32_54

2. Cadmium  Cd2  transport out via proton antiport  periplasmexternal (CD2t6)
   Cadmium [periplasm] + H+ [periplasm] -> Cadmium [extracellular space] + H+ [cytosol]
   Genes: k141_32_54

3. Zinc  Zn2  transport out via proton antiport  cytosolexternal (ZN2t5)
   H+ [periplasm] + Zinc [cytosol] -> H+ [cytosol] + Zinc [extracellular space]
   Genes: k141_32_54 or k141_65_4

4. Zinc  Zn2  transport out via proton antiport  periplasmexternal (ZN2t6)
   H+ [periplasm] + Zinc [periplasm] -> H+ [cytosol] + Zinc [extracellular space]
   Genes: k141_32_54 or k141_65_4

Genes: k141_32_54, k141_65_4